Dioxin degradation in Helicobacter mustelae (strain ATCC 43772 / LMG 18044 / NCTC 12198 / 12198)
Subsystem of Path2Models BMID000000141355, a genome-scale metabolic model of Helicobacter mustelae (strain ATCC 43772 / LMG 18044 / NCTC 12198 / 12198). It holds 2 reactions and 2 genes.
The model assigns no subsystems; reactions are grouped by the KEGG pathway of their KEGG reaction, so a group may be only a fragment of its pathway. Arrows are two-way because the pipeline did not curate directions.

1. acetaldehyde:NAD+ oxidoreductase (CoA-acetylating) (MNXR353_i), EC 1.2.1.10
   H(+) + NADH(2-) + acetyl-CoA(4-) <-> CoA + acetaldehyde + NAD(+)  (intracellular)
   KEGG R00228

2. R03966 (MNXR59574_i), EC 5.3.2.-, 5.3.2.6
   (3E)-2-oxohex-3-enedioate <-> (3E)-2-oxohex-3-enedioate  (intracellular)
   Genes: HMU05810 or HMU10720
   KEGG R03966